One subsystem of AGORA2 Escherichia coli 93 0056, a genome-scale metabolic model of Escherichia coli 93 0056, version 2.01: 5 reactions and 3 genes.

1. GD1b synthase
   CMP-N-acetyl-beta-neuraminate(2-) + ganglioside GM1 ⇌ CMP + GD1b + H+  (cytosol)
   Genes: WP_000347215.1 or EC930056_RS21560

2. GD2 synthase
   N-Acetyl-D-galactosaminyl-1,4-beta-N-acetylneuraminyl-2,3-alpha-D- galactosyl-1,4-beta-D-glucosylceramide + CMP-N-acetyl-beta-neuraminate(2-) ⇌ CMP + GD2 + H+  (cytosol)
   Genes: WP_000347215.1 or EC930056_RS21560

3. GQ1 synthase
   CMP-N-acetyl-beta-neuraminate(2-) + GT1a ⇌ CMP + GQ1 + H+  (cytosol)
   Genes: WP_000347215.1 or EC930056_RS21560

4. GT1b synthase
   CMP-N-acetyl-beta-neuraminate(2-) + N-acetylneuraminosyl-D-galactosyl-N-acetyl-D-galactosaminyl-(N-acetylneuraminosyl)-D-galactosyl-D-glucosylceramide dianion ⇌ CMP + GT1b + H+  (cytosol)
   Genes: WP_000347215.1 or EC930056_RS21560

5. Sialidase, Cytosol (Neu2)
   GT1b + H2O → N-acetylneuraminate + GD1b  (cytosol)
   Genes: WP_000871478.1

Subsystem: O-glycan degradation